Lactobacillus farciminis KCTC 3681 = DSM 20184 (Tjmoutinho/Lactobacillus): Reactions with no subsystem (part 1 of 2)
Organism: Companilactobacillus farciminis KCTC 3681 = DSM 20184
267 reactions and 213 genes.

reaction | equation | compartment | EC | gene rule | PMID
rxn00390_c: N-Acyl-L-aspartate amidohydrolase | H2O + N-Acyl-L-aspartate <-> L-Aspartate + Carboxylic acid | cytosol | 3.5.1.15 | 936140_._5_._peg_._2444 | -
rxn12637_c: aminopeptidase | H2O + gly-asp-L <-> Glycine + L-Aspartate | cytosol | 3.4.13.18 | 936140_._5_._peg_._168 or 936140_._5_._peg_._343 | -
rxn12846_c: Gly-Phe aminopeptidase | H2O + Gly-Phe <-> Glycine + L-Phenylalanine | cytosol | 3.4.11.2 | 936140_._5_._peg_._168 or 936140_._5_._peg_._343 | -
rxn12641_c: aminopeptidase | H2O + L-alanylglycine <-> Glycine + L-Alanine | cytosol | 3.4.13.18 | 936140_._5_._peg_._168 or 936140_._5_._peg_._343 | -
rxn12847_c: Gly-Try aminopeptidase | H2O + Gly-Tyr <-> Glycine + L-Tyrosine | cytosol | 3.4.11.2 | 936140_._5_._peg_._168 or 936140_._5_._peg_._343 | -
rxn12646_c: aminopeptidase | H2O + Gly-Gln <-> Glycine + L-Glutamine | cytosol | 3.4.13.18 | 936140_._5_._peg_._168 or 936140_._5_._peg_._343 | -
rxn12844_c: Gly-Cys aminopeptidase | H2O + Gly-Cys <-> Glycine + L-Cysteine | cytosol | 3.4.11.2 | 936140_._5_._peg_._168 or 936140_._5_._peg_._343 | -
rxn12634_c: methionyl aminopeptidase | H2O + gly-glu-L <-> L-Glutamate + Glycine | cytosol | - | 936140_._5_._peg_._168 or 936140_._5_._peg_._343 | -
rxn01210_c: 10-Formyltetrahydrofolate:L-glutamate ligase (ADP-forming) | ATP + L-Glutamate + 10-Formyltetrahydrofolate -> ADP + Phosphate + H+ + 10-Formyl-THF-L-glutamate | cytosol | 6.3.2.12, 6.3.2.17 | 936140_._5_._peg_._1912 and 936140_._5_._peg_._1912 | -
rxn12640_c: methionyl aminopeptidase | H2O + ala-L-glu-L <-> L-Glutamate + L-Alanine | cytosol | - | 936140_._5_._peg_._168 or 936140_._5_._peg_._343 | -
rxn02339_c: 4-Hydroxy-L-glutamate:2-oxoglutarate aminotransferase | 2-Oxoglutarate + 4-Hydroxy-L-glutamate <-> L-Glutamate + 4-Hydroxy-2-oxoglutarate | cytosol | 2.6.1.23 | 936140_._5_._peg_._1231 or 936140_._5_._peg_._1250 or 936140_._5_._peg_._2018 or 936140_._5_._peg_._2116 or 936140_._5_._peg_._2257 | -
rxn00181_c: ATP:L-glutamate 1-phosphotransferase | ATP + L-Glutamate + H+ <-> ADP + L-Glutamyl 1-phosphate | cytosol | 2.7.2.13 | 936140_._5_._peg_._2387 | -
bio1: GramPositiveBiomass auto biomass | 41.2914 ATP + 0.00793966 NAD + 0.00793966 NADP + 0.00793966 CoA + 0.00793966 FAD + 0.00793966 Pyridoxal phosphate + 0.00793966 S-Adenosyl-L-methionine + 0.261005 L-Glutamate + 0.00793966 Heme + 0.00793966 Mn2+ + 0.409331 Glycine + 0.00793966 Zn2+ + 0.267561 L-Alanine + 0.0424026 GTP + 0.323695 L-Lysine + 0.148326 L-Aspartate + 0.00793966 GSH + 0.00793966 Sulfate + 0.193398 L-Arginine + 0.0261242 CTP + 0.261005 L-Glutamine + 0.216753 L-Serine + 0.00793966 TPP + 0.00793966 Cu2+ + 0.113498 L-Methionine + 0.0282247 UTP + 0.00793966 Ca2+ + 0.0544956 L-Tryptophan + 0.176189 L-Phenylalanine + 41.257 H+ + 0.11104 L-Tyrosine + 0.056954 L-Cysteine + 0.00793966 Tetrahydrofolate + 0.00793966 Cl- + 0.34746 L-Leucine + 0.0170993 dATP + 0.00793966 Putrescine + 0.0819482 L-Histidine + 0.161028 L-Proline + 0.148326 L-Asparagine + 0.00793966 Co2+ + 0.307716 L-Valine + 0.186842 L-Threonine + 0.00793966 Calomide + 0.00793966 10-Formyltetrahydrofolate + 0.00793966 K+ + 0.00793966 Riboflavin + 0.00977791 dGTP + 0.00793966 Mg + 0.00793966 Spermidine + 0.270429 L-Isoleucine + 0.00793966 5-Methyltetrahydrofolate + 0.00977791 dCTP + 0.0170993 TTP + 0.00793966 Siroheme + 0.00180606 Bactoprenyl diphosphate + 0.00793966 Fe2+ + 0.00793966 fe3 + 0.00180606 tcam + 0.00793966 ACP + 0.00793966 2-Demethylmenaquinone 8 + 0.00793966 Menaquinone 8 + 0.00858713 phosphatidylethanolamine dioctadecanoyl + 0.00858713 Phosphatidylglycerol dioctadecanoyl + 0.00793966 Ubiquinone-8 + 0.00180606 Peptidoglycan polymer (n subunits) + 0.00180606 glycerol teichoic acid (n=45), linked, unsubstituted + 0.00180606 glycerol teichoic acid (n=45), linked, D-ala substituted + 0.00180606 glycerol teichoic acid (n=45), linked, glucose substituted + 0.00858713 Diisoheptadecanoylphosphatidylethanolamine + 0.00858713 Dianteisoheptadecanoylphosphatidylethanolamine + 0.00858713 Diisoheptadecanoylphosphatidylglycerol + 0.00858713 Dianteisoheptadecanoylphosphatidylglycerol + 0.00180606 Stearoyllipoteichoic acid (n=24), linked, unsubstituted + 0.00180606 Isoheptadecanoyllipoteichoic acid (n=24), linked, unsubstituted + 0.00180606 Anteisoheptadecanoyllipoteichoic acid (n=24), linked, unsubstituted + 0.00180606 Stearoyllipoteichoic acid (n=24), linked, glucose substituted + 0.00180606 Isoheptadecanoyllipoteichoic acid (n=24), linked, glucose substituted + 0.00180606 Anteisoheptadecanoyllipoteichoic acid (n=24), linked, glucose substituted + 0.00180606 Stearoyllipoteichoic acid (n=24), linked, N-acetyl-D-glucosamine + 0.00180606 Isoheptadecanoyllipoteichoic acid (n=24), linked, N-acetyl-D-glucosamine + 0.00180606 Anteisoheptadecanoyllipoteichoic acid (n=24), linked, N-acetyl-D-glucosamine + 0.00180606 Stearoyllipoteichoic acid (n=24), linked, D-alanine substituted + 0.00180606 Isoheptadecanoyllipoteichoic acid (n=24), linked, D-alanine substituted + 0.00180606 Anteisoheptadecanoyllipoteichoic acid (n=24), linked, D-alanine substituted + 0.00858713 Stearoylcardiolipin (B. subtilis) + 0.00858713 Isoheptadecanoylcardiolipin (B. subtilis) + 0.00858713 Anteisoheptadecanoylcardiolipin (B. subtilis) + Protein biosynthesis + DNA replication + RNA transcription -> 45.354 H2O + 41.257 ADP + 41.2491 Phosphate + 0.184901 PPi + 0.00793966 Dimethylbenzimidazole + 0.00793966 Cobinamide + Biomass + 0.00793966 apo-ACP + 0.00722423 Peptidoglycan polymer (n-1 subunits) | cytosol | - | - | -
rxn10199_c: Peptidoglycan subunit synthesis | Undecaprenyl-diphospho-N-acetylmuramoyl--N-acetylglucosamine-L-ala-D-glu-meso-2-6-diaminopimeloyl-D-ala-D-ala + Peptidoglycan polymer (n-1 subunits) <-> Bactoprenyl diphosphate + Peptidoglycan polymer (n subunits) | cytosol | - | 936140_._5_._peg_._1207 or 936140_._5_._peg_._2121 or 936140_._5_._peg_._2408 or 936140_._5_._peg_._40 | -
rxn10195_c: Teichoic acid (glucose substituted) export | Prenol-45n teichoic acid-glucose substituted + Peptidoglycan polymer (n-1 subunits) -> H+ + Undecaprenylphosphate + glycerol teichoic acid (n=45), linked, glucose substituted | cytosol | 3.6.3.40 | - | -
rxn10196_c: Teichoic acid (D-alanine substituted) export | Prenol-45n teichoic acid-alanine substituted + Peptidoglycan polymer (n-1 subunits) -> H+ + Undecaprenylphosphate + glycerol teichoic acid (n=45), linked, D-ala substituted | cytosol | 3.6.3.40 | - | -
rxn10194_c: Teichoic acid (unsubstituted) export | Prenol-45n teichoic acid + Peptidoglycan polymer (n-1 subunits) -> H+ + Undecaprenylphosphate + glycerol teichoic acid (n=45), linked, unsubstituted | cytosol | 3.6.3.40 | - | -
rxn12644_c: methionyl aminopeptidase | H2O + ala-L-Thr-L <-> L-Alanine + L-Threonine | cytosol | - | 936140_._5_._peg_._168 or 936140_._5_._peg_._343 | -
rxn12639_c: aminopeptidase | H2O + Ala-Gln <-> L-Alanine + L-Glutamine | cytosol | 3.4.13.18 | 936140_._5_._peg_._168 or 936140_._5_._peg_._343 | -
rxn12633_c: aminopeptidase | H2O + ala-L-asp-L <-> L-Alanine + L-Aspartate | cytosol | 3.4.13.18 | 936140_._5_._peg_._168 or 936140_._5_._peg_._343 | -
rxn12642_c: aminopeptidase | H2O + Ala-His <-> L-Alanine + L-Histidine | cytosol | 3.4.13.18 | 936140_._5_._peg_._168 or 936140_._5_._peg_._343 | -
rxn12636_c: methionyl aminopeptidase | H2O + H+ + met-L-ala-L <-> L-Alanine + L-Methionine | cytosol | - | 936140_._5_._peg_._168 or 936140_._5_._peg_._343 | -
rxn12635_c: aminopeptidase | H2O + Gly-Met <-> Glycine + L-Methionine | cytosol | 3.4.13.18 | 936140_._5_._peg_._168 or 936140_._5_._peg_._343 | -
rxn12845_c: Gly-Leu aminopeptidase | H2O + Gly-Leu <-> Glycine + L-Leucine | cytosol | 3.4.11.2 | 936140_._5_._peg_._168 or 936140_._5_._peg_._343 | -
rxn03094_c: Glycodeoxycholate amidohydrolase | H2O + Glycodeoxycholate <-> Glycine + Deoxycholate | cytosol | 3.5.1.24 | 936140_._5_._peg_._1 | -
rxn12645_c: methionyl aminopeptidase | H2O + gly-asn-L <-> Glycine + L-Asparagine | cytosol | - | 936140_._5_._peg_._168 or 936140_._5_._peg_._343 | -
rxn03095_c: Taurodeoxycholate amidohydrolase | H2O + Taurodeoxycholate <-> Taurine + Deoxycholate | cytosol | 3.5.1.24 | 936140_._5_._peg_._1 | -
rxn01854_c: N(alpha)-Benzyloxycarbonyl-L-leucine urethanehydrolase | H2O + H+ + N(alpha)-Benzyloxycarbonyl-L-leucine <-> CO2 + L-Leucine + Phenylcarbinol | cytosol | 3.5.1.64 | 936140_._5_._peg_._519 | -
rxn00859_c: L-Histidinol:NAD+ oxidoreductase | H2O + 2 NAD + L-Histidinol <-> 2 NADH + 3 H+ + L-Histidine | cytosol | 1.1.1.23 | 936140_._5_._peg_._1294 | -
rxn09310_c: thiazole phosphate synthesis | ATP + L-Tyrosine + L-Cysteine + 1-deoxy-D-xylulose5-phosphate -> H2O + CO2 + PPi + AMP + L-Alanine + 2 H+ + 4-Methyl-5--2-phosphoethyl-thiazole + 4-Hydroxy-benzylalcohol | cytosol | - | 936140_._5_._peg_._1883 | -
rxn05824_c: Acyl-CoA hydrolase | H2O + Acyl-CoA <-> CoA + Carboxylic acid + 2 H+ | cytosol | 3.1.2.18, 3.1.2.19, 3.1.2.20 | 936140_._5_._peg_._322 | -
rxn10298_c: palmitoyl-lipoteichoic acid synthesis (n=24), linked, glucose substituted | 24 UDP-glucose + Palmitoyllipoteichoic acid (n=24), linked, unsubstituted <-> 24 UDP + Palmitoyllipoteichoic acid (n=24), linked, glucose substituted | cytosol | 2.4.1.52 | 936140_._5_._peg_._2254 | -
rxn05250_c: FACOAL160(ISO) | ATP + CoA + fa6 -> PPi + AMP + fa6coa | cytosol | 6.2.1.3 | 936140_._5_._peg_._1563 or 936140_._5_._peg_._1570 or 936140_._5_._peg_._449 | -
rxn05456_c: 14-methyl-pentadecanoyl-ACP:[acyl-carrier-protein] transferase | CoA + 2 H+ + 14-methyl-pentadecanoyl-ACP <-> fa6coa + ACP | cytosol | 2.3.1.0 | 936140_._5_._peg_._2378 | -
rxn05457_c: [Acyl-carrier-protein] acetyltransferase | CoA + Myristoyl-ACP <-> Myristoyl-CoA + ACP | cytosol | - | 936140_._5_._peg_._2378 | -
rxn05459_c: stearyl-ACP:[acyl-carrier-protein] transferase | CoA + H+ + Octodecanoyl-ACP <-> strcoa + ACP | cytosol | 2.3.1.3 | 936140_._5_._peg_._2378 | -
rxn05453_c: 13-methyl-tetra-decanoyl-ACP:[acyl-carrier-protein] transferase | CoA + 2 H+ + 13-methyl-tetra-decanoyl-ACP <-> fa3coa + ACP | cytosol | 2.3.1.0 | 936140_._5_._peg_._2378 | -
rxn05358_c: 2-methylbutanoyl-CoA:[acyl-carrier-protein] transferase | 2-Methylbutyryl-CoA + ACP <-> CoA + H+ + 2-methylbutyryl-ACP | cytosol | 2.3.1.0 | 936140_._5_._peg_._2378 | -
rxn05359_c: 4-methyl-3-oxo-hexanoyl-ACP:malonyl-[acyl-carrier-protein] C-acyltransferase (decarboxylating) | Malonyl-acyl-carrierprotein- + 2-methylbutyryl-ACP -> CO2 + ACP + 4-methyl-3-oxo-hexanoyl-ACP | cytosol | 2.3.1.0 | - | -
rxn05408_c: 2-methylpropionyl-CoA:[acyl-carrier-protein] transferase | Isobutyryl-CoA + ACP <-> CoA + H+ + isobutyryl-ACP | cytosol | 2.3.1.0 | 936140_._5_._peg_._2378 | -
rxn05452_c: 14-methyl-hexa-decanoyl-ACP:[acyl-carrier-protein] transferase | CoA + 2 H+ + 14-methyl-hexa-decanoyl-ACP <-> fa12coa + ACP | cytosol | 2.3.1.0 | 936140_._5_._peg_._2378 | -
rxn10215_c: anteisoheptadecanoyl-1-acylglycerol-3-phosphate O-acyltransferase | fa12coa + 1-anteisoheptadecanoyl-sn-glycerol 3-phosphate -> CoA + H+ + 1,2-dianteisoheptadecanoyl-sn-glycerol 3-phosphate | cytosol | 2.3.1.51 | - | -
rxn10221_c: anteisoheptadecanoyl-phosphatidate cytidylyltransferase | CTP + 1,2-dianteisoheptadecanoyl-sn-glycerol 3-phosphate <-> PPi + H+ + CDP-1,2-dianteisoheptadecanoylglycerol | cytosol | 2.7.7.41 | 936140_._5_._peg_._1481 | -
rxn10260_c: anteisoheptadecanoyl-CDPdiacylglycerol:sn-glycerol-3-phosphate 3-phosphatidyltransferase | Glycerol-3-phosphate + CDP-1,2-dianteisoheptadecanoylglycerol <-> CMP + Dianteisoheptadecanoylphosphatidylglycerophosphate | cytosol | 2.7.8.5 | 936140_._5_._peg_._2336 | -
rxn10266_c: anteisoheptadecanoyl-Phosphatidylglycerophosphate phosphohydrolase | H2O + Dianteisoheptadecanoylphosphatidylglycerophosphate -> Phosphate + H+ + Dianteisoheptadecanoylphosphatidylglycerol | cytosol | 3.1.3.27 | - | -
rxn10338_c: anteisoheptadecanoyl-cardiolipin synthase | 2 Dianteisoheptadecanoylphosphatidylglycerol -> Glycerol + Anteisoheptadecanoylcardiolipin (B. subtilis) | cytosol | - | - | -
rxn08669_c: Glycerophosphodiester phosphodiesterase (Glycerophosphoglycerol) | H2O + Glycerophosphoglycerol <-> H+ + Glycerol-3-phosphate + Glycerol | cytosol | 3.1.4.46 | 936140_._5_._peg_._1209 or 936140_._5_._peg_._1766 or 936140_._5_._peg_._513 | -
rxn10262_c: isopentadecanoyl-CDPdiacylglycerol:sn-glycerol-3-phosphate 3-phosphatidyltransferase | Glycerol-3-phosphate + CDP-1,2-diisopentadecanoylglycerol <-> CMP + Diisopentadecanoylphosphatidylglycerophosphate | cytosol | 2.7.8.5 | 936140_._5_._peg_._2336 | -
rxn10263_c: anteisopentadecanoyl-CDPdiacylglycerol:sn-glycerol-3-phosphate 3-phosphatidyltransferase | Glycerol-3-phosphate + CDP-1,2-dianteisopentadecanoylglycerol <-> CMP + Dianteisopentadecanoylphosphatidylglycerophosphate | cytosol | 2.7.8.5 | 936140_._5_._peg_._2336 | -
rxn09111_c: Phosphatidylglycerol synthase (n-C16:0) | Glycerol-3-phosphate + CDP-1,2-dihexadecanoylglycerol <-> CMP + Phosphatidylglycerophosphate dihexadecanoyl | cytosol | 2.7.8.5 | 936140_._5_._peg_._2336 | -
rxn09114_c: Phosphatidylglycerol synthase (n-C18:1) | Glycerol-3-phosphate + CDP-1,2-dioctadec-11-enoylglycerol <-> CMP + Phosphatidylglycerophosphate dioctadec-11-enoyl | cytosol | 2.7.8.5 | 936140_._5_._peg_._2336 | -
rxn10264_c: isohexadecanoyl-CDPdiacylglycerol:sn-glycerol-3-phosphate 3-phosphatidyltransferase | Glycerol-3-phosphate + CDP-1,2-diisohexadecanoylglycerol <-> CMP + Diisohexadecanoylphosphatidylglycerophosphate | cytosol | 2.7.8.5 | 936140_._5_._peg_._2336 | -
rxn08557_c: glycerol-3-phosphate dehydrogenase (menaquinone-8) | Glycerol-3-phosphate + Menaquinone 8 -> Glycerone-phosphate + Menaquinol 8 | cytosol | 1.1.99.5 | 936140_._5_._peg_._1066 | -
rxn09113_c: Phosphatidylglycerol synthase (n-C18:0) | Glycerol-3-phosphate + CDP-1,2-dioctadecanoylglycerol <-> CMP + Phosphatidylglycerophosphate dioctadecanoyl | cytosol | 2.7.8.5 | 936140_._5_._peg_._2336 | -
rxn09110_c: Phosphatidylglycerol synthase (n-C14:1) | Glycerol-3-phosphate + CDP-1,2-ditetradec-7-enoylglycerol <-> CMP + Phosphatidylglycerophosphate ditetradec-7-enoyl | cytosol | 2.7.8.5 | 936140_._5_._peg_._2336 | -
rxn09109_c: Phosphatidylglycerol synthase (n-C14:0) | Glycerol-3-phosphate + CDP-1,2-ditetradecanoylglycerol <-> CMP + Phosphatidylglycerophosphate ditetradecanoyl | cytosol | 2.7.8.5 | 936140_._5_._peg_._2336 | -
rxn10259_c: isoheptadecanoyl-CDPdiacylglycerol:sn-glycerol-3-phosphate 3-phosphatidyltransferase | Glycerol-3-phosphate + CDP-1,2-diisoheptadecanoylglycerol <-> CMP + Diisoheptadecanoylphosphatidylglycerophosphate | cytosol | 2.7.8.5 | 936140_._5_._peg_._2336 | -
rxn10265_c: isoheptadecanoyl-Phosphatidylglycerophosphate phosphohydrolase | H2O + Diisoheptadecanoylphosphatidylglycerophosphate -> Phosphate + H+ + Diisoheptadecanoylphosphatidylglycerol | cytosol | 3.1.3.27 | - | -
rxn10337_c: isoheptadecanoyl-cardiolipin synthase | 2 Diisoheptadecanoylphosphatidylglycerol -> Glycerol + Isoheptadecanoylcardiolipin (B. subtilis) | cytosol | - | - | -
rxn10261_c: isotetradecanoyl-CDPdiacylglycerol:sn-glycerol-3-phosphate 3-phosphatidyltransferase | Glycerol-3-phosphate + CDP-1,2-diisotetradecanoylglycerol <-> CMP + Diisotetradecanoylphosphatidylglycerophosphate | cytosol | 2.7.8.5 | 936140_._5_._peg_._2336 | -
rxn09108_c: Phosphatidylglycerol synthase (n-C12:0) | Glycerol-3-phosphate + CDP-1,2-didodecanoylglycerol <-> CMP + Phosphatidylglycerophosphate didodecanoyl | cytosol | 2.7.8.5 | 936140_._5_._peg_._2336 | -
rxn09112_c: Phosphatidylglycerol synthase (n-C16:1) | Glycerol-3-phosphate + CDP-1,2-dihexadec-9-enoylglycerol <-> CMP + Phosphatidylglycerophosphate dihexadec-9-enoyl | cytosol | 2.7.8.5 | 936140_._5_._peg_._2336 | -
rxn08822_c: Lysophospholipase L2 (2-acylglycerophosphotidate, n-C18:0) | 2 H+ + Glycerol-3-phosphate + ocdca -> H2O + 2-octadecanoyl-sn-glycerol 3-phosphate | cytosol | 3.1.1.5 | - | -
rxn09128_c: Phospholipase A1 (phosphatidate, n-C18:0) (periplasm) | H+ + ocdca + 2-octadecanoyl-sn-glycerol 3-phosphate -> H2O + 1,2-dioctadecanoyl-sn-glycerol 3-phosphate | cytosol | 3.1.1.32 | - | -
rxn08311_c: CDP-diacylglycerol synthetase (n-C18:0) | CTP + 1,2-dioctadecanoyl-sn-glycerol 3-phosphate <-> PPi + H+ + CDP-1,2-dioctadecanoylglycerol | cytosol | 2.7.7.41 | 936140_._5_._peg_._1481 | -
rxn08299_c: diacylglycerol kinase (n-C18:0) | ADP + 1,2-dioctadecanoyl-sn-glycerol 3-phosphate -> ATP + 1,2-Diacyl-sn-glycerol dioctadecanoyl | cytosol | 2.7.1.107 | - | -
rxn10282_c: stearoyl-UDP-glucosyltransferase (monoglucosyl) | UDP-glucose + 1,2-Diacyl-sn-glycerol dioctadecanoyl -> UDP + Monoglucosyl-1,2 distearoylglycerol | cytosol | - | - | -
rxn10273_c: stearoyl-UDP-glucosyltransferase (diglucosyl) | UDP-glucose + Monoglucosyl-1,2 distearoylglycerol -> UDP + Diglucosyl-1,2 distearoylglycerol | cytosol | - | - | -
rxn10291_c: stearoyl-lipoteichoic acid synthesis (n=24), linked, unsubstituted | 24 CDPglycerol + Diglucosyl-1,2 distearoylglycerol -> 24 CMP + 24 H+ + Stearoyllipoteichoic acid (n=24), linked, unsubstituted | cytosol | 2.7.8.12 | - | -
rxn10300_c: stearoyl-lipoteichoic acid synthesis (n=24), linked, glucose substituted | 24 UDP-glucose + Stearoyllipoteichoic acid (n=24), linked, unsubstituted <-> 24 UDP + Stearoyllipoteichoic acid (n=24), linked, glucose substituted | cytosol | 2.4.1.52 | 936140_._5_._peg_._2254 | -
rxn10318_c: stearoyl-lipoteichoic acid synthesis (n=24), unlinked, D-alanine substituted | 24 ATP + 24 D-Alanine + Stearoyllipoteichoic acid (n=24), linked, unsubstituted -> 24 PPi + 24 AMP + 48 H+ + Stearoyllipoteichoic acid (n=24), linked, D-alanine substituted | cytosol | - | 936140_._5_._peg_._259 | -
rxn10309_c: stearoyl-lipoteichoic acid synthesis (n=24), linked, N-acetylglucosamine substituted | 24 UDP-N-acetylglucosamine + Stearoyllipoteichoic acid (n=24), linked, unsubstituted -> 24 UDP + Stearoyllipoteichoic acid (n=24), linked, N-acetyl-D-glucosamine | cytosol | 2.7.8.- | - | -
rxn10206_c: anteisoheptadecanoyl-glycerol-3-phosphate O-acyltransferase | Glycerol-3-phosphate + fa12coa -> CoA + 1-anteisoheptadecanoyl-sn-glycerol 3-phosphate | cytosol | 2.3.1.15 | - | -
rxn10205_c: isoheptadecanoyl-glycerol-3-phosphate O-acyltransferase | Glycerol-3-phosphate + fa11coa -> CoA + 1-isoheptadecanoyl-sn-glycerol 3-phosphate | cytosol | 2.3.1.15 | - | -
rxn10214_c: isoheptadecanoyl-1-acylglycerol-3-phosphate O-acyltransferase | fa11coa + 1-isoheptadecanoyl-sn-glycerol 3-phosphate -> CoA + H+ + 1,2-diisoheptadecanoyl-sn-glycerol 3-phosphate | cytosol | 2.3.1.51 | - | -
rxn10220_c: isoheptadecanoyl-phosphatidate cytidylyltransferase | CTP + 1,2-diisoheptadecanoyl-sn-glycerol 3-phosphate <-> PPi + H+ + CDP-1,2-diisoheptadecanoylglycerol | cytosol | 2.7.7.41 | 936140_._5_._peg_._1481 | -
rxn10226_c: isoheptadecanoyl-CDPdiacylglycerol-serine O-phosphatidyltransferase | L-Serine + CDP-1,2-diisoheptadecanoylglycerol -> CMP + 2 H+ + Diisoheptadecanoylphosphatidylserine | cytosol | 2.7.8.8 | - | -
rxn10232_c: isoheptadecanoyl-phosphatidylserine decarboxylase | 2 H+ + Diisoheptadecanoylphosphatidylserine -> CO2 + Diisoheptadecanoylphosphatidylethanolamine | cytosol | 4.1.1.65 | - | -
rxn10238_c: isoheptadecanoyl-phosphatidic acid phosphatase | H2O + 1,2-diisoheptadecanoyl-sn-glycerol 3-phosphate -> Phosphate + H+ + 1,2-Diisoheptadecanoyl-sn-glycerol | cytosol | 3.1.3.4 | - | -
rxn10283_c: isoheptadecanoyl-UDP-glucosyltransferase (monoglucosyl) | UDP-glucose + 1,2-Diisoheptadecanoyl-sn-glycerol -> UDP + Monoglucosyl-1,2 diisoheptadecanoylglycerol | cytosol | - | - | -
rxn10274_c: isoheptadecanoyl-UDP-glucosyltransferase (diglucosyl) | UDP-glucose + Monoglucosyl-1,2 diisoheptadecanoylglycerol -> UDP + Diglucosyl-1,2 diisoheptadecanoylglycerol | cytosol | - | - | -
rxn10292_c: isoheptadecanoyl-lipoteichoic acid synthesis (n=24), linked, unsubstituted | 24 CDPglycerol + Diglucosyl-1,2 diisoheptadecanoylglycerol -> 24 CMP + 24 H+ + Isoheptadecanoyllipoteichoic acid (n=24), linked, unsubstituted | cytosol | 2.7.8.12 | - | -
rxn10301_c: isoheptadecanoyl-lipoteichoic acid synthesis (n=24), linked, glucose substituted | 24 UDP-glucose + Isoheptadecanoyllipoteichoic acid (n=24), linked, unsubstituted <-> 24 UDP + Isoheptadecanoyllipoteichoic acid (n=24), linked, glucose substituted | cytosol | 2.4.1.52 | 936140_._5_._peg_._2254 | -
rxn10319_c: isoheptadecanoyl-lipoteichoic acid synthesis (n=24), unlinked, D-alanine substituted | 24 ATP + 24 D-Alanine + Isoheptadecanoyllipoteichoic acid (n=24), linked, unsubstituted -> 24 PPi + 24 AMP + 48 H+ + Isoheptadecanoyllipoteichoic acid (n=24), linked, D-alanine substituted | cytosol | - | 936140_._5_._peg_._259 | -
rxn10310_c: isoheptadecanoyl-lipoteichoic acid synthesis (n=24), linked, N-acetylglucosamine substituted | 24 UDP-N-acetylglucosamine + Isoheptadecanoyllipoteichoic acid (n=24), linked, unsubstituted -> 24 UDP + Isoheptadecanoyllipoteichoic acid (n=24), linked, N-acetyl-D-glucosamine | cytosol | 2.7.8.- | - | -
rxn10227_c: anteisoheptadecanoyl-CDPdiacylglycerol-serine O-phosphatidyltransferase | L-Serine + CDP-1,2-dianteisoheptadecanoylglycerol -> CMP + 2 H+ + Dianteisoheptadecanoylphosphatidylserine | cytosol | 2.7.8.8 | - | -
rxn10233_c: anteisoheptadecanoyl-phosphatidylserine decarboxylase | 2 H+ + Dianteisoheptadecanoylphosphatidylserine -> CO2 + Dianteisoheptadecanoylphosphatidylethanolamine | cytosol | 4.1.1.65 | - | -
rxn10254_c: anteisoheptadecanoyl-Diacylglycerol kinase | ADP + 1,2-dianteisoheptadecanoyl-sn-glycerol 3-phosphate -> ATP + 1,2-Dianteisoheptadecanoyl-sn-glycerol | cytosol | 2.7.1.107 | - | -
rxn10284_c: anteisoheptadecanoyl-UDP-glucosyltransferase (monoglucosyl) | UDP-glucose + 1,2-Dianteisoheptadecanoyl-sn-glycerol -> UDP + Monoglucosyl-1,2 dianteisoheptadecanoylglycerol | cytosol | - | - | -
rxn10275_c: anteisoheptadecanoyl-UDP-glucosyltransferase (diglucosyl) | UDP-glucose + Monoglucosyl-1,2 dianteisoheptadecanoylglycerol -> UDP + Diglucosyl-1,2 dianteisoheptadecanoylglycerol | cytosol | - | - | -
rxn10293_c: anteisoheptadecanoyl-lipoteichoic acid synthesis (n=24), linked, unsubstituted | 24 CDPglycerol + Diglucosyl-1,2 dianteisoheptadecanoylglycerol -> 24 CMP + 24 H+ + Anteisoheptadecanoyllipoteichoic acid (n=24), linked, unsubstituted | cytosol | 2.7.8.12 | - | -
rxn10302_c: anteisoheptadecanoyl-lipoteichoic acid synthesis (n=24), linked, glucose substituted | 24 UDP-glucose + Anteisoheptadecanoyllipoteichoic acid (n=24), linked, unsubstituted <-> 24 UDP + Anteisoheptadecanoyllipoteichoic acid (n=24), linked, glucose substituted | cytosol | 2.4.1.52 | 936140_._5_._peg_._2254 | -
rxn10320_c: anteisoheptadecanoyl-lipoteichoic acid synthesis (n=24), unlinked, D-alanine substituted | 24 ATP + 24 D-Alanine + Anteisoheptadecanoyllipoteichoic acid (n=24), linked, unsubstituted -> 24 PPi + 24 AMP + 48 H+ + Anteisoheptadecanoyllipoteichoic acid (n=24), linked, D-alanine substituted | cytosol | - | 936140_._5_._peg_._259 | -
rxn10311_c: anteisoheptadecanoyl-lipoteichoic acid synthesis (n=24), linked, N-acetylglucosamine substituted | 24 UDP-N-acetylglucosamine + Anteisoheptadecanoyllipoteichoic acid (n=24), linked, unsubstituted -> 24 UDP + Anteisoheptadecanoyllipoteichoic acid (n=24), linked, N-acetyl-D-glucosamine | cytosol | 2.7.8.- | - | -
rxn05451_c: 12-methyl-tetra-decanoyl-ACP:[acyl-carrier-protein] transferase | CoA + 2 H+ + 12-methyl-tetra-decanoyl-ACP <-> fa4coa + ACP | cytosol | 2.3.1.0 | 936140_._5_._peg_._2378 | -
rxn05455_c: 12-methyl-tridecanoyl-ACP:[acyl-carrier-protein] transferase | CoA + 2 H+ + 12-methyl-tridecanoyl-ACP <-> fa1coa + ACP | cytosol | 2.3.1.0 | 936140_._5_._peg_._2378 | -
rxn05454_c: 15-methyl-hexa-decanoyl-ACP:[acyl-carrier-protein] transferase | CoA + 2 H+ + 15-methyl-hexa-decanoyl-ACP <-> fa11coa + ACP | cytosol | 2.3.1.0 | 936140_._5_._peg_._2378 | -
rxn05383_c: 3-methylbutanoyl-CoA:[acyl-carrier-protein] transferase | Isovaleryl-CoA + ACP <-> CoA + H+ + isovaleryl-ACP | cytosol | 2.3.1.0 | 936140_._5_._peg_._2378 | -
rxn05384_c: 3-methylbutanoyl-ACP:malonyl-[acyl-carrier-protein] C-acyltransferase (decarboxylating) | Malonyl-acyl-carrierprotein- + isovaleryl-ACP -> CO2 + ACP + 5-methyl-3-oxo-hexanoyl-ACP | cytosol | 2.3.1.0 | - | -
rxn05385_c: 5-methyl-3-oxo-hexanoyl-ACP:NADP+ oxidoreductase | NADPH + H+ + 5-methyl-3-oxo-hexanoyl-ACP -> NADP + 5-methyl-3-hydroxy-hexanoyl-ACP | cytosol | 1.1.1.0 | - | -
rxn05386_c: 5-methyl-3-hydroxy-hexanoyl-ACP hydro-lyase | 5-methyl-3-hydroxy-hexanoyl-ACP -> H2O + 5-methyl-trans-hex-2-enoyl-ACP | cytosol | 4.2.1.0 | - | -
rxn05387_c: 5-methyl-trans-hex-2-enoyl-ACP:NADP+ oxidoreductase (A-specific) | NADPH + H+ + 5-methyl-trans-hex-2-enoyl-ACP -> NADP + 5-methyl-hexanoyl-ACP | cytosol | 1.3.1.0 | - | -
rxn05388_c: 5-methyl-hexanoyl-ACP:malonyl-[acyl-carrier-protein] C-acyltransferase (decarboxylating) | Malonyl-acyl-carrierprotein- + 5-methyl-hexanoyl-ACP -> CO2 + ACP + 7-methyl-3-oxo-octanoyl-ACP | cytosol | 2.3.1.0 | - | -
rxn05389_c: 7-methyl-3-oxo-octanoyl-ACP:NADP+ oxidoreductase | NADPH + H+ + 7-methyl-3-oxo-octanoyl-ACP -> NADP + 7-methyl-3-hydroxy-octanoyl-ACP | cytosol | 1.1.1.0 | - | -
rxn05390_c: 7-methyl-3-hydroxy-octanoyl-ACP hydro-lyase | 7-methyl-3-hydroxy-octanoyl-ACP -> H2O + 7-methyl-trans-oct-2-enoyl-ACP | cytosol | 4.2.1.0 | - | -
rxn05391_c: 7-methyl-trans-oct-2-enoyl-ACP:NADP+ oxidoreductase (A-specific) | NADPH + H+ + 7-methyl-trans-oct-2-enoyl-ACP -> NADP + 7-methyl-octanoyl-ACP | cytosol | 1.3.1.0 | - | -
rxn05392_c: 7-methyl-octanoyl-ACP:malonyl-[acyl-carrier-protein] C-acyltransferase (decarboxylating) | Malonyl-acyl-carrierprotein- + 7-methyl-octanoyl-ACP -> CO2 + ACP + 9-methyl-3-oxo-decanoyl-ACP | cytosol | 2.3.1.0 | - | -
rxn05393_c: 9-methyl-3-oxo-decanoyl-ACP:NADP+ oxidoreductase | NADPH + H+ + 9-methyl-3-oxo-decanoyl-ACP -> NADP + 9-methyl-3-hydroxy-decanoyl-ACP | cytosol | 1.1.1.0 | - | -
rxn05394_c: 9-methyl-3-hydroxy-decanoyl-ACP hydro-lyase | 9-methyl-3-hydroxy-decanoyl-ACP -> H2O + 9-methyl-trans-dec-2-enoyl-ACP | cytosol | 4.2.1.0 | - | -
rxn05395_c: 9-methyl-trans-dec-2-enoyl-ACP:NADP+ oxidoreductase (A-specific) | NADPH + H+ + 9-methyl-trans-dec-2-enoyl-ACP -> NADP + 9-methyl-decanoyl-ACP | cytosol | 1.3.1.0 | - | -
rxn05396_c: 9-methyl-decanoyl-ACP:malonyl-[acyl-carrier-protein] C-acyltransferase (decarboxylating) | Malonyl-acyl-carrierprotein- + 9-methyl-decanoyl-ACP -> CO2 + ACP + 11-methyl-3-oxo-dodecanoyl-ACP | cytosol | 2.3.1.0 | - | -
rxn05397_c: 11-methyl-3-oxo-dodecanoyl-ACP:NADP+ oxidoreductase | NADPH + H+ + 11-methyl-3-oxo-dodecanoyl-ACP -> NADP + 11-methyl-3-hydroxy-dodecanoyl-ACP | cytosol | 1.1.1.0 | - | -
rxn05398_c: 11-methyl-3-hydroxy-dodecanoyl-ACP hydro-lyase | 11-methyl-3-hydroxy-dodecanoyl-ACP -> H2O + 11-methyl-trans-dodec-2-enoyl-ACP | cytosol | 4.2.1.0 | - | -
rxn05399_c: 11-methyl-trans-dodec-2-enoyl-ACP:NADP+ oxidoreductase (A-specific) | NADPH + H+ + 11-methyl-trans-dodec-2-enoyl-ACP -> NADP + 11-methyl-dodecanoyl-ACP | cytosol | 1.3.1.0 | - | -
rxn05400_c: 11-methyl-dodecanoyl-ACP:malonyl-[acyl-carrier-protein] C-acyltransferase (decarboxylating) | Malonyl-acyl-carrierprotein- + 11-methyl-dodecanoyl-ACP -> CO2 + ACP + 13-methyl-3-oxo-tetra-decanoyl-ACP | cytosol | 2.3.1.0 | - | -
rxn05401_c: 13-methyl-3-oxo-tetra-decanoyl-ACP:NADP+ oxidoreductase | NADPH + H+ + 13-methyl-3-oxo-tetra-decanoyl-ACP -> NADP + 13-methyl-3-hydroxy-tetra-decanoyl-ACP | cytosol | 1.1.1.0 | - | -
rxn05402_c: 13-methyl-3-hydroxy-tetra-decanoyl-ACP hydro-lyase | 13-methyl-3-hydroxy-tetra-decanoyl-ACP -> H2O + 13-methyl-trans-tetra-dec-2-enoyl-ACP | cytosol | 4.2.1.0 | - | -
rxn05403_c: 13-methyl-trans-tetra-dec-2-enoyl-ACP:NADP+ oxidoreductase (A-specific) | NADPH + H+ + 13-methyl-trans-tetra-dec-2-enoyl-ACP -> NADP + 13-methyl-tetra-decanoyl-ACP | cytosol | 1.3.1.0 | - | -
rxn05404_c: 13-methyl-tetra-decanoyl-ACP:malonyl-[acyl-carrier-protein] C-acyltransferase (decarboxylating) | Malonyl-acyl-carrierprotein- + 13-methyl-tetra-decanoyl-ACP -> CO2 + ACP + 15-methyl-3-oxo-hexa-decanoyl-ACP | cytosol | 2.3.1.0 | - | -
rxn05405_c: 15-methyl-3-oxo-hexa-decanoyl-ACP:NADP+ oxidoreductase | NADPH + H+ + 15-methyl-3-oxo-hexa-decanoyl-ACP -> NADP + 15-methyl-3-hydroxy-hexa-decanoyl-ACP | cytosol | 1.1.1.0 | - | -
rxn05406_c: 15-methyl-3-hydroxy-hexa-decanoyl-ACP hydro-lyase | 15-methyl-3-hydroxy-hexa-decanoyl-ACP -> H2O + 15-methyl-trans-hexa-dec-2-enoyl-ACP | cytosol | 4.2.1.0 | - | -
rxn05407_c: 15-methyl-trans-hexa-dec-2-enoyl-ACP:NADP+ oxidoreductase (A-specific) | NADPH + H+ + 15-methyl-trans-hexa-dec-2-enoyl-ACP -> NADP + 15-methyl-hexa-decanoyl-ACP | cytosol | 1.3.1.0 | - | -
rxn05360_c: 4-methyl-3-oxo-hexanoyl-ACP:NADP+ oxidoreductase | NADPH + H+ + 4-methyl-3-oxo-hexanoyl-ACP -> NADP + 4-methyl-3-hydroxy-hexanoyl-ACP | cytosol | 1.1.1.0 | - | -
rxn05361_c: 4-methyl-3-hydroxy-hexanoyl-ACP hydro-lyase | 4-methyl-3-hydroxy-hexanoyl-ACP -> H2O + 4-methyl-trans-hex-2-enoyl-ACP | cytosol | 4.2.1.0 | - | -
rxn05362_c: 4-methyl-trans-hex-2-enoyl-ACP:NADP+ oxidoreductase (A-specific) | NADPH + H+ + 4-methyl-trans-hex-2-enoyl-ACP -> NADP + 4-methyl-hexanoyl-ACP | cytosol | 1.3.1.0 | - | -
rxn05363_c: 4-methyl-hexanoyl-ACP:malonyl-[acyl-carrier-protein] C-acyltransferase (decarboxylating) | Malonyl-acyl-carrierprotein- + 4-methyl-hexanoyl-ACP -> CO2 + ACP + 6-methyl-3-oxo-octanoyl-ACP | cytosol | 2.3.1.0 | - | -
rxn05364_c: 6-methyl-3-oxo-octanoyl-ACP:NADP+ oxidoreductase | NADPH + H+ + 6-methyl-3-oxo-octanoyl-ACP -> NADP + 6-methyl-3-hydroxy-octanoyl-ACP | cytosol | 1.1.1.0 | - | -
rxn05365_c: 6-methyl-3-hydroxy-octanoyl-ACP hydro-lyase | 6-methyl-3-hydroxy-octanoyl-ACP -> H2O + 6-methyl-trans-oct-2-enoyl-ACP | cytosol | 4.2.1.0 | - | -
rxn05366_c: 6-methyl-trans-oct-2-enoyl-ACP:NADP+ oxidoreductase (A-specific) | NADPH + H+ + 6-methyl-trans-oct-2-enoyl-ACP -> NADP + 6-methyl-octanoyl-ACP | cytosol | 1.3.1.0 | - | -
rxn05367_c: 6-methyl-octanoyl-ACP:malonyl-[acyl-carrier-protein] C-acyltransferase (decarboxylating) | Malonyl-acyl-carrierprotein- + 6-methyl-octanoyl-ACP -> CO2 + ACP + 8-methyl-3-oxo-decanoyl-ACP | cytosol | 2.3.1.0 | - | -
rxn05368_c: 8-methyl-3-oxo-decanoyl-ACP:NADP+ oxidoreductase | NADPH + H+ + 8-methyl-3-oxo-decanoyl-ACP -> NADP + 8-methyl-3-hydroxy-decanoyl-ACP | cytosol | 1.1.1.0 | - | -
rxn05369_c: 8-methyl-3-hydroxy-decanoyl-ACP hydro-lyase | 8-methyl-3-hydroxy-decanoyl-ACP -> H2O + 8-methyl-trans-dec-2-enoyl-ACP | cytosol | 4.2.1.0 | - | -
rxn05370_c: 8-methyl-trans-dec-2-enoyl-ACP:NADP+ oxidoreductase (A-specific) | NADPH + H+ + 8-methyl-trans-dec-2-enoyl-ACP -> NADP + 8-methyl-decanoyl-ACP | cytosol | 1.3.1.0 | - | -